One subsystem of 61647.65 (emmamglass/ProbioticsAndWomensHealth), a genome-scale metabolic model of Pluralibacter gergoviae: 3 reactions and 10 genes.
The model file names no subsystems; reactions are grouped by the subsystem or pathway that their identifiers have in BiGG, VMH, KEGG or MetaCyc, so a group may be only a fragment of its pathway.
Gene identifiers with a prefix, such as vir:X953_15095, appear to be sequence matches in KEGG and can belong to other species.

1. Sulfatide sulfohydrolase, EC 3.1.6.1, 3.1.6.8
   Sulfatide + H2O ⇌ Sulfate + Cerebroside + H+  (cytosol)
   Genes: vir:X953_15095 or pcay:FRD00_07775 or rbar:AWN76_003100 or now:GBF35_41150 or gim:F1728_19830

2. Digalactosylceramide galactohydrolase, EC 3.2.1.22
   Digalactosylceramide + H2O ⇌ beta D-Galactose + Cerebroside  (cytosol)
   Genes: pge:LG71_04565

3. R06099, EC 3.2.1.23
   LacCer + H2O ⇌ alpha-D-Galactose + Glucocerebroside  (cytosol)
   Genes: pge:LG71_08930 or lrs:PX52LOC_03356 or kpnk:BN49_2708 or pmw:B2K_29645

Subsystem: Sphingolipid metabolism